43770.575 (emmamglass/PATHGENN): genome-scale metabolic model of Corynebacterium striatum
File 43770.575.sbml in the GitHub repository emmamglass/PATHGENN.

The model has 1091 reactions, 1144 metabolites and 847 genes. Metabolites by compartment: cytosol 1097, extracellular 47.
The model file names no subsystems; reactions are grouped by the subsystem or pathway that their identifiers have in BiGG, VMH, KEGG or MetaCyc, so a group may be only a fragment of its pathway.

Subsystems (reactions, genes):
- Reactions with no subsystem: 93, 96
- Purine metabolism: 80, 89
- Pyrimidine metabolism: 59, 49
- Exchange and demand reactions: 48, 0
- Transport: 40, 0
- Fatty acid biosynthesis: 37, 17
- Arginine and proline metabolism: 28, 27
- Glycolysis / Gluconeogenesis: 26, 39
- Cysteine and methionine metabolism: 25, 30
- Porphyrin and chlorophyll metabolism: 24, 33
- Glycine, serine and threonine metabolism: 23, 29
- Alanine, aspartate and glutamate metabolism: 20, 28
- Ubiquinone and other terpenoid-quinone biosynthesis: 19, 18
- Phenylalanine, tyrosine and tryptophan biosynthesis: 18, 23
- Phenylalanine metabolism: 18, 36
- Nicotinate and nicotinamide metabolism: 18, 24
- Valine, leucine and isoleucine biosynthesis: 17, 10
- Histidine metabolism: 16, 21
- Glycerophospholipid metabolism: 16, 15
- One carbon pool by folate: 15, 16
- Pentose phosphate pathway: 15, 22
- Starch and sucrose metabolism: 14, 18
- Fatty acid elongation: 14, 7
- Terpenoid backbone biosynthesis: 13, 11
- Folate biosynthesis: 13, 20
- Citrate cycle (TCA cycle): 13, 19
- Pantothenate and CoA biosynthesis: 13, 13
- Fructose and mannose metabolism: 12, 16
- Valine, leucine and isoleucine degradation: 11, 15
- Pyruvate metabolism: 11, 16
- Lysine biosynthesis: 11, 24
- Fatty Acid Degradation: 10, 15
- Riboflavin metabolism: 10, 11
- Tryptophan metabolism: 9, 12
- Thiamine metabolism: 9, 12
- Tyrosine metabolism: 9, 10
- Galactose metabolism: 8, 14
- Limonene and pinene degradation: 8, 7
- Selenocompound metabolism: 8, 24
- Vitamin B6 metabolism: 8, 6
- Peptidoglycan biosynthesis: 8, 11
- Amino sugar and nucleotide sugar metabolism: 8, 8
- Glycerolipid metabolism: 7, 18
- Propanoate metabolism: 7, 9
- Glyoxylate and dicarboxylate metabolism: 7, 22
- Benzoate degradation: 7, 9
- Biotin metabolism: 7, 7
- Lysine degradation: 6, 8
- Sulfur metabolism: 6, 11
- Methane metabolism: 6, 7
- Chloroalkane and chloroalkene degradation: 6, 7
- Drug metabolism - other enzymes: 6, 5
- Chlorocyclohexane and chlorobenzene degradation: 6, 2
- Glucosinolate biosynthesis: 6, 1
- Glutathione metabolism: 5, 9
- Nitrogen metabolism: 5, 13
- Streptomycin biosynthesis: 5, 8
- beta-Alanine metabolism: 5, 8
- Steroid hormone biosynthesis: 5, 2
- Butanoate metabolism: 5, 2
- D-Glutamine and D-glutamate metabolism: 4, 7
- Arachidonic acid metabolism: 4, 1
- fatty acid beta-oxidation II (peroxisome): 3, 3
- Aminobenzoate degradation: 3, 6
- Lipopolysaccharide biosynthesis: 3, 3
- Drug metabolism - cytochrome P450: 3, 2
- Retinol metabolism: 3, 3
- Biosynthesis of unsaturated fatty acids: 3, 6
- Toluene degradation: 3, 2
- Pentose and glucuronate interconversions: 3, 3
- Lipoic acid metabolism: 3, 2
- Carotenoid biosynthesis: 3, 1
- alpha-Linolenic acid metabolism: 3, 1
- phytyl diphosphate biosynthesis: 3, 1
- molybdenum cofactor biosynthesis: 2, 10
- Butirosin and neomycin biosynthesis: 2, 2
- D-Arginine and D-ornithine metabolism: 2, 1
- D-Alanine metabolism: 2, 4
- Styrene degradation: 2, 5
- Phosphonate and phosphinate metabolism: 2, 5
- Aminoacyl-tRNA biosynthesis: 2, 3
- Taurine and hypotaurine metabolism: 2, 2
- Naphthalene degradation: 2, 2
- Fluorobenzoate degradation: 2, 1
- Inositol phosphate metabolism: 2, 2
- Ascorbate and aldarate metabolism: 2, 3
- Phenylpropanoid biosynthesis: 2, 4
- Carbon fixation in photosynthetic organisms: 2, 3
- Cyanoamino acid metabolism: 2, 2
- Xylene degradation: 2, 1
- capsaicin biosynthesis: 2, 0
- glycerol degradation V: 1, 5
- Carbon fixation pathways in prokaryotes: 1, 3
- pyruvate fermentation to acetate and lactate I: 1, 6
- superpathway of cytosolic glycolysis (plants), pyruvate dehydrogenase and TCA cycle: 1, 7
- N-Glycan biosynthesis: 1, 3
- 4-hydroxyphenylacetate degradation: 1, 1
- Metabolism of xenobiotics by cytochrome P450: 1, 2
- C5-Branched dibasic acid metabolism: 1, 2
- Sphingolipid metabolism: 1, 2
- methanol oxidation to carbon dioxide: 1, 2
- acetyl-CoA fermentation to butanoate II: 1, 1
- Geraniol degradation: 1, 2
- unsaturated, even numbered fatty acid beta-oxidation: 1, 3
- superpathway of seleno-compound metabolism: 1, 2
- citrate lyase activation: 1, 1
- Biosynthesis of ansamycins: 1, 2
- Ether lipid metabolism: 1, 1
- enterobacterial common antigen biosynthesis: 1, 1
- cyanate degradation: 1, 2
- Caprolactam degradation: 1, 1
- oleoresin monoterpene volatiles biosynthesis: 1, 0
- L-lysine biosynthesis I: 1, 0
- nitrate reduction I (denitrification): 1, 0
- Monoterpenoid biosynthesis: 1, 0
- poly(ribitol phosphate) wall teichoic acid biosynthesis I (B. subtilis): 1, 0
- iron reduction and absorption: 1, 0
- rubber biosynthesis: 1, 0
- 1,3-propanediol biosynthesis (engineered): 1, 0
- nitrite-dependent anaerobic methane oxidation: 1, 0
- nitrate reduction II (assimilatory): 1, 0
- hydrogen production I: 1, 0

Biomass reaction Biomass Reaction: 0.4 Protein biosynthesis + 0.15 RNA transcription + 0.05 DNA replication + 0.05 Lipid + 0.2 Cell Wall polymer + 0.2 Cofactor Pool + 20 H2O + 20 ATP => Biomass + 20 ADP + 20 Phosphate